Histidine metabolism in an organism or community that the file does not name
Subsystem of ModelinRefCondition_btocophe_c (bgoli/cbmpy-dev), a genome-scale metabolic model of an organism or community that the file does not name. It holds 10 reactions.
The model file names no subsystems; reactions are grouped by the subsystem or pathway that their identifiers have in BiGG, VMH, KEGG or MetaCyc, so a group may be only a fragment of its pathway.

reaction | equation | compartment | EC | gene rule | PMID
Imidazole acetaldeyde dehydrogenase | NAD+ + H2O + Imidazole-4-acetaldehyde => 2 H+ + NADH + Imidazole-4-acetate | cytosol | 1.2.1.3 | - | -
phosphoribosylpyrophosphate synthetase | ATP + alpha-D-Ribose 5-phosphate <=> H+ + AMP + 5-Phospho-alpha-D-ribose 1-diphosphate | cytosol | 2.7.6.1 | - | -
ATP phosphoribosyltransferase | ATP + 5-Phospho-alpha-D-ribose 1-diphosphate => Diphosphate + 1-(5-Phosphoribosyl)-ATP | cytosol | 2.4.2.17 | - | -
phosphoribosyl-ATP pyrophosphatase | H2O + 1-(5-Phosphoribosyl)-ATP => H+ + Diphosphate + 1-(5-Phosphoribosyl)-AMP | cytosol | 3.6.1.31 | - | -
phosphoribosyl-AMP cyclohydrolase | H2O + 1-(5-Phosphoribosyl)-AMP => 1-(5-Phosphoribosyl)-5-[(5-phosphoribosylamino)methylideneamino]imidazole-4-carboxamide | cytosol | 3.5.4.19 | - | -
Imidazole-glycerol-3-phosphate synthase | L-Glutamine + 5-[(5-phospho-1-deoxyribulos-1-ylamino)methylideneamino]-1-(5-phosphoribosyl)imidazole-4-carboxamide => H+ + L-Glutamate + 5-Amino-1-(5-Phospho-D-ribosyl)imidazole-4-carboxamide + D-erythro-1-(Imidazol-4-yl)glycerol 3-phosphate | cytosol | 2.4.2.-, 4.1.3.-, 4.3.2. | - | -
imidazoleglycerol-phosphate dehydratase | D-erythro-1-(Imidazol-4-yl)glycerol 3-phosphate => H2O + 3-(Imidazol-4-yl)-2-oxopropyl phosphate | cytosol | 4.2.1.19 | - | -
histidinol-phosphate transaminase | L-Glutamate + 3-(Imidazol-4-yl)-2-oxopropyl phosphate => 2-Oxoglutarate + L-Histidinol phosphate | cytosol | 2.6.1.9 | - | -
histidinol-phosphatase | H2O + L-Histidinol phosphate => Phosphate + L-Histidinol | cytosol | 3.1.3.15 | - | -
histidinol dehydrogenase | 2 NAD+ + H2O + L-Histidinol => 3 H+ + 2 NADH + L-Histidine | cytosol | 1.1.1.23 | - | -